One subsystem of C_beijerinckii_791 (DriesClose/Validation-PaRMMoSaHN), a genome-scale metabolic model of an organism or community that the file does not name: 14 reactions.

- H2O + Palmitoyl-CoA -> H+ + CoA + Palmitate in the cytosol. Palmitoyl-CoA hydrolase (EC 3.1.2.2), no gene assigned.
- H2O + Decanoyl-CoA -> H+ + CoA + Decanoate in the cytosol. decanoyl-CoA hydrolase (EC 3.1.2.2), no gene assigned.
- H2O + Lauroyl-CoA -> H+ + CoA + ddca in the cytosol. lauroyl-CoA hydrolase (EC 3.1.2.2), no gene assigned.
- H2O + Myristoyl-CoA -> H+ + CoA + Myristic acid in the cytosol. myristoyl-CoA hydrolase (EC 3.1.2.2), no gene assigned.
- H2O + strcoa -> H+ + CoA + ocdca in the cytosol. Stearoyl-CoA hydrolase (EC 3.1.2.2), no gene assigned.
- H2O + Icosanoyl-CoA -> 2 H+ + CoA + Arachidic acid in the cytosol. Icosanoyl-CoA hydrolase (EC 3.1.2.2), no gene assigned.
- H2O + Oleoyl-CoA -> H+ + CoA + Oleate in the cytosol. Oleoyl-CoA hydrolase (EC 3.1.2.2), no gene assigned.
- H2O + Linoleoyl-CoA -> 2 H+ + CoA + Linoleate in the cytosol. Linoleoyl-CoA hydrolase (EC 3.1.2.2), no gene assigned.
- H2O + alpha-Linolenoyl-CoA -> 2 H+ + CoA + Linolenate in the cytosol. rxn11713 (EC 3.1.2.2), no gene assigned.
- H2O + (5Z,8Z,11Z,14Z,17Z)-Icosapentaenoyl-CoA -> 2 H+ + CoA + Eicosapentaenoic acid in the cytosol. rxn11714 (EC 3.1.2.2), no gene assigned.
- H2O + (4Z,7Z,10Z,13Z,16Z,19Z)-Docosahexaenoyl-CoA -> 2 H+ + CoA + Docosahexaenoic acid in the cytosol. rxn11715 (EC 3.1.2.2), no gene assigned.
- H2O + gamma-Linolenoyl-CoA -> 2 H+ + CoA + Gamolenic acid in the cytosol. rxn11716 (EC 3.1.2.2), no gene assigned.
- H2O + 8,11,14-Icosatrienoyl-CoA -> 2 H+ + CoA + 8,11,14-Icosatrienoate in the cytosol. rxn11717 (EC 3.1.2.2), no gene assigned.
- H2O + Arachidonyl-CoA -> 2 H+ + CoA + Arachidonate in the cytosol. rxn11718 (EC 3.1.2.2), no gene assigned.

Subsystem: oleate biosynthesis II (animals and fungi)